Glutathione metabolism in Cronobacter sakazakii ES35
Subsystem of AGORA2 Cronobacter sakazakii ES35, a genome-scale metabolic model of Cronobacter sakazakii ES35, version 2.01. It holds 12 reactions and 17 genes.

1. Alanyl Aminopeptidase (Cys-Gly), EC 3.4.11.1, 3.4.11.2, 3.4.11.23, 3.4.13.-, 3.4.13.18
   L-cysteinylglycine + H2O → L-cysteine + Glycine  (cytosol)
   Genes: UQ1_RS0103740 or UQ1_RS0105015 or UQ1_RS0109175 or UQ1_RS0106085 or UQ1_RS0116420

2. Gamma-Glutamylcysteine Synthetase, EC 6.3.2.2
   ATP + L-cysteine + L-glutamate → ADP + gamma-L-Glutamyl-L-cysteine + H+ + phosphate  (cytosol)
   Genes: CsakCS931_RS10520 [WP_004385544.1] or gshA [WP_007894603.1] or UQ1_RS0117080

3. Glutathione Synthetase, EC 6.3.2.3
   ATP + gamma-L-Glutamyl-L-cysteine + Glycine → ADP + Reduced glutathione + H+ + phosphate  (cytosol)
   Genes: UQ1_RS0117900

4. Glutathione: 15-HPETE oxidoreductase
   15(S)-HPETE(1-) + 2 Reduced glutathione ⇌ Oxidized glutathione + H2O + (15S)-15-Hydroxy-5,8,11-cis-13-trans-eicosatetraenoate  (cytosol)
   Genes: CsakCS931_RS07280 [WP_007894053.1] or UQ1_RS0110370

5. Glutathione Peroxidase, EC 1.11.1.9
   2 Reduced glutathione + Hydrogen peroxide → Oxidized glutathione + 2 H2O  (cytosol)
   Genes: (CsakCS931_RS07280 [WP_007894053.1] or UQ1_RS0110370) or (UQ1_RS0110370 or CsakCS931_RS07280 [WP_007894053.1])

6. Glutathione:poly(4-glutamyl-cysteinyl)glycine 4-glutamylcysteinyltransferase
   (gamma-Glutamylcysteine)n-glycine + Reduced glutathione ⇌ [Glu(-Cys)]n+1-Gly + Glycine  (cytosol)
   Genes: WP_007899874.1

7. (5-L-Glutamyl)-L-Amino-Acid 5-Glutamyltransferase (Cyclizing), EC 2.3.2.4
   gamma-L-Glutamyl-L-cysteine → 5-oxoprolinate + L-cysteine  (cytosol)
   Genes: CsakCS931_RS18920 [WP_004387569.1]

8. 5-Oxoproline Amidohydrolase (ATP-Hydrolysing) (Ir), EC 3.5.2.9
   5-oxoprolinate + ATP + 2 H2O → ADP + L-glutamate + H+ + phosphate  (cytosol)
   Genes: UQ1_RS0117865 or WP_038860499.1

9. (5-Glutamyl)-peptide:amino-acid 5-glutamyltransferase, EC 2.3.2.2
   L-3-Cyanoalanine + L-glutamate + H+ ⇌ gamma-Glutamyl-beta-cyanoalanine + H2O  (cytosol)
   Genes: UQ1_RS0102410

10. (5-Glutamyl)-peptide:amino-acid 5-glutamyltransferase, EC 2.3.2.2
   L-3-Cyanoalanine + L-glutamate + 2 H+ → gamma-Glutamyl-3-aminopropiononitrile + CO2 + H2O  (cytosol)
   Genes: UQ1_RS0102410

11. Gamma-glutamyltransferase, EC 2.3.2.2
   L-cysteinylglycine + L-glutamate → Reduced glutathione + H2O  (cytosol)
   Genes: UQ1_RS0102410

12. trypanothione:hydroperoxide oxidoreductase
   N1,N8-Bis(glutathionyl)spermidine + Hydroperoxide ⇌ H2O + ROH + Trypanothione disulfide  (cytosol)
   Genes: bcp [WP_004386998.1]